Phenylalanine metabolism - Nocardioides sp. QY071
KEGG pathway nocq00360
Organism: Nocardioides sp. QY071 (Prokaryotes > Bacteria > Actinomycetota > Nocardioides)
Projected from a reference pathway through KEGG orthologs, so not all of it need apply to this organism.
Only part of this genome's gene assignments is listed here.
Class: Metabolism > Amino acid metabolism

## Reactions
* trans-Cinnamate => cis-3-(3-Carboxyethenyl)-3,5-cyclohexadiene-1,2-diol. trans-Cinnamate + Oxygen + NADH + H+ <=> cis-3-(3-Carboxyethenyl)-3,5-cyclohexadiene-1,2-diol + NAD+ (R06783, EC 1.14.12.19). Catalysed by 3-phenylpropionate/trans-cinnamate dioxygenase ferredoxin reductase component: QI633_17910; 3-phenylpropionate/trans-cinnamate dioxygenase ferredoxin component: QI633_13860.
* 2-Hydroxy-2,4-pentadienoate => 4-Hydroxy-2-oxopentanoate. 2-Hydroxy-2,4-pentadienoate + H2O <=> 4-Hydroxy-2-oxopentanoate (R02601, EC 4.2.1.80). Catalysed by 2-keto-4-pentenoate hydratase: QI633_04055.
* 4-Hydroxy-2-oxopentanoate => Acetaldehyde. Acetaldehyde + Pyruvate <=> 4-Hydroxy-2-oxopentanoate (R00750, EC 4.1.3.39). Catalysed by 4-hydroxy 2-oxovalerate aldolase: dmpG (QI633_23510).
* Phenylacetic acid => Phenylacetyl-CoA. ATP + Phenylacetic acid + CoA <=> AMP + Diphosphate + Phenylacetyl-CoA (R02539, EC 6.2.1.30). Catalysed by phenylacetate-CoA ligase: QI633_24355.
* 5-Carboxy-2-pentenoyl-CoA => (3S)-3-Hydroxyadipyl-CoA. 5-Carboxy-2-pentenoyl-CoA + H2O <=> (3S)-3-Hydroxyadipyl-CoA (R06942, EC 4.2.1.17). Catalysed by enoyl-CoA hydratase: QI633_08860.
* (3S)-3-Hydroxyadipyl-CoA => 3-Oxoadipyl-CoA. (3S)-3-Hydroxyadipyl-CoA + NAD+ <=> 3-Oxoadipyl-CoA + NADH + H+ (R06941, EC 1.1.1.157). Catalysed by 3-hydroxybutyryl-CoA dehydrogenase: QI633_23665.
* Phenylpropanoate => cis-3-(Carboxy-ethyl)-3,5-cyclo-hexadiene-1,2-diol. Phenylpropanoate + Oxygen + NADH + H+ <=> cis-3-(Carboxy-ethyl)-3,5-cyclo-hexadiene-1,2-diol + NAD+ (R06782, EC 1.14.12.19). Catalysed by 3-phenylpropionate/trans-cinnamate dioxygenase ferredoxin reductase component: QI633_17910; 3-phenylpropionate/trans-cinnamate dioxygenase ferredoxin component: QI633_13860.
* Phenylacetyl-CoA => Phenylacetic acid. Phenylacetyl-CoA + H2O <=> Phenylacetic acid + CoA (R09840, EC 3.1.2.-). Catalysed by acyl-CoA thioesterase: QI633_12760.
* Phenylpyruvate <=> L-Phenylalanine. L-Phenylalanine + 2-Oxoglutarate <=> Phenylpyruvate + L-Glutamate (R00694, EC 2.6.1.9). Catalysed by histidinol-phosphate aminotransferase: QI633_00620.
* 2-Phenylacetamide => Phenylacetic acid. 2-Phenylacetamide + H2O <=> Phenylacetic acid + Ammonia (R02540, EC 3.5.1.4). Catalysed by amidase: QI633_02985, QI633_05720, QI633_17975.
* L-Phenylalanine => 2-Phenylacetamide. L-Phenylalanine + Oxygen <=> 2-Phenylacetamide + CO2 (R00698, EC 1.11.1.21). Catalysed by catalase-peroxidase: katG (QI633_08955).
* Phenethylamine <=> Phenylacetaldehyde. Phenethylamine + Oxygen + H2O <=> Phenylacetaldehyde + Ammonia + Hydrogen peroxide (R02613, EC 1.4.3.4). Catalysed by monoamine oxidase: QI633_03760.
